One subsystem of AGORA2 Salmonella enterica subsp enterica serovar Choleraesuis str A50, a genome-scale metabolic model of Salmonella enterica subsp enterica serovar Choleraesuis str A50, version 2.01: 3 reactions and 2 genes.

1. nitric oxide dioxygenase, EC 1.14.12.17
   Nicotinamide adenine dinucleotide - reduced + 2 Nitric oxide + 2 O2 -> proton + Nicotinamide adenine dinucleotide + 2 Nitrate  (cytosol)
   Genes: 904139.4.1298_87.peg

2. nitric oxide dioxygenase, EC 1.14.12.17
   Nicotinamide adenine dinucleotide phosphate - reduced + 2 Nitric oxide + 2 O2 -> proton + Nicotinamide adenine dinucleotide phosphate + 2 Nitrate  (cytosol)
   Genes: 904139.4.1298_87.peg

3. Ureidoglycolate hydrolase, EC 3.5.3.19
   Water + 2 proton + (-)-Ureidoglycolate -> Carbon dioxide + glyoxylate + 2 Ammonium  (cytosol)
   Genes: SCA50_RS09645

Genes: 904139.4.1298_87.peg, SCA50_RS09645

Subsystem: Nitrogen metabolism